SRR9220080.asm1 (Gibbons-Lab/2021_microbiome_course_data): Alternate Carbon and Nitrogen source, Amines and Polyamines Metabolism
Organism: an organism or community that the file does not name
11 reactions and 2 genes.
The model file names no subsystems; reactions are grouped by the subsystem or pathway that their identifiers have in BiGG, VMH, KEGG or MetaCyc, so a group may be only a fragment of its pathway.

reaction | equation | compartment | EC | gene rule | PMID
Creatinase | Creatine cytosol + H2O → Sarcosine + Urea | cytosol | - | - | -
Dimethylglycine dehydrogenase | N,N-Dimethylglycine + H2O + NAD+ ⇌ Formaldehyde + H+ + NADH + Sarcosine | cytosol | - | - | -
Sarcosine oxidase  tetrahydrofolate dependent | O2 + Sarcosine + 5,6,7,8-Tetrahydrofolate → Glycine + Hydrogen peroxide + 5,10-Methylenetetrahydrofolate | cytosol | - | - | -
Carnitine 3 dehydrogenase | L-Carnitine + NAD+ → 3 dehydrocarnitine + H+ + NADH | cytosol | - | - | -
3 oxoacid CoA transferase  Succinyl CoA dehydrocarnitine | 3 dehydrocarnitine + Succinyl-CoA → 3 dehydrocarnitine coenzyme A + Succinate | cytosol | - | - | -
Glycine betaine CoA C acetyltransferase | CoA + 3 dehydrocarnitine coenzyme A ⇌ Acetyl-CoA + Glycine betaine coenzyme A | cytosol | - | - | -
Glycine betaine CoA thioesterase | Glycine betaine coenzyme A + H2O → CoA + Glycine betaine + H+ | cytosol | - | - | -
Glycine betaine demethylase | Glycine betaine + H2O + O2 → N,N-Dimethylglycine + Formaldehyde + Hydrogen peroxide | cytosol | - | k141_52_53 | -
Creatinine iminohydrolase | Creatinine + H2O + H+ → N Methylhydantoin + Ammonium | cytosol | - | k141_16_119 | -
N methylhydantoinase  ATP hydrolysing | ATP + 2 H2O + N Methylhydantoin → N Carbamoylsarcosine + ADP + 2 H+ + Phosphate | cytosol | - | - | -
N carbamoylsarcosine amidohydrolase | N Carbamoylsarcosine + H2O + 2 H+ → CO2 + Ammonium + Sarcosine | cytosol | - | - | -

Genes: k141_16_119, k141_52_53